One subsystem of Path2Models BMID000000140960, a genome-scale metabolic model of Streptococcus pneumoniae serotype 19F (strain G54): 1 reaction and 3 genes.
The model assigns no subsystems; reactions are grouped by the KEGG pathway of their KEGG reaction, so a group may be only a fragment of its pathway. Arrows are two-way because the pipeline did not curate directions.

- indole + D-glyceraldehyde 3-phosphate <=> (1S,2R)-1-C-(indol-3-yl)glycerol 3-phosphate(2-) in the intracellular. (1S,2R)-1-C-(indol-3-yl)glycerol 3-phosphate D-glyceraldehyde-3-phosphate-lyase (EC 4.1.2.8, 4.2.1.20), encoded by SPG_1707 or MetaCyc_GCA3_1705_MONOMER or MetaCyc_GCA3_1706_MONOMER. KEGG R02340.

Subsystem: Benzoxazinoid biosynthesis